Gut microbiome atlas model msp_0158, a genome-scale metabolic model of [Eubacterium] sp. CAG:252 (metagenomic species pangenome msp_0158): subsystems with one or two reactions
The model file names no subsystems; reactions are grouped by the subsystem or pathway that their identifiers have in BiGG, VMH, KEGG or MetaCyc, so a group may be only a fragment of its pathway.

1. Pyrophosphate phosphohydrolase, EC 3.6.1.1
   H2O + PPi => 2 Phosphate + 2 H+  (cytosol)
Subsystem: (aminomethyl)phosphonate degradation

1. pyruvate:NAD+ 2-oxidoreductase (CoA-acetylating), EC 1.2.4.1, 1.8.1.4, 2.3.1.12, 1.2.1.51
   NAD + CoA + Pyruvate => NADH + CO2 + Acetyl-CoA  (cytosol)
Subsystem: pyruvate fermentation to acetate and lactate I

1. GTP 7,8-8,9-dihydrolase, EC 3.5.4.16
   H2O + GTP => Formate + H+ + 7,8-Dihydroneopterin 3'-triphosphate  (cytosol)
Subsystem: superpathway of chorismate metabolism

1. O-Acetyl-L-homoserine acetate-lyase (adding methanethiol), EC 2.5.1.49, 4.2.99.10
   MTTL + O-Acetyl-L-homoserine => Acetate + L-Methionine + H+  (cytosol)
Subsystem: S-methyl-5-thio-alpha-D-ribose 1-phosphate degradation II

1. D-Glucose-6-phosphate:NADP+ 1-oxoreductase, EC 1.1.1.49
   NADP + D-glucose-6-phosphate <=> NADPH + H+ + 6-phospho-D-glucono-1-5-lactone  (cytosol)
Subsystem: pentose phosphate pathway (oxidative branch) I

1. D-Glucose:D-fructose oxidoreductase, EC 1.1.99.28
   D-Glucose + D-Fructose => Gluconolactone + Sorbitol  (cytosol)
Subsystem: sorbitol biosynthesis II

1. Propanoate:CoA ligase (AMP-forming), EC 6.2.1.17, 6.2.1.1
   ATP + CoA + H+ + Propionate => PPi + AMP + Propionyl-CoA  (cytosol)
Subsystem: beta-alanine biosynthesis II

1. Phosphoenolpyruvate:glycerone phosphotransferase, EC 2.7.1.121
   Phosphoenolpyruvate + Glycerone => Pyruvate + Glycerone-phosphate  (cytosol)
Subsystem: glycerol degradation V

1. 4-hydroxybenzaldehyde:NAD+ oxidoreductase, EC 1.2.1.28, 1.2.1.64, 1.2.1.67
   H2O + NAD + p-Hydroxybenzaldehyde => NADH + 2 H+ + 4-Hydroxybenzoate  (cytosol)
Subsystem: Toluene degradation

1. UDP galactose:undecaprenyl-phosphate galactose phosphotransferase, EC 2.7.8.6
   UDP-galactose + Undecaprenylphosphate <=> UMP + alpha-D-Galactosyl-diphosphoundecaprenol  (cytosol)
Subsystem: succinoglycan biosynthesis

1. D-Arabinose ketol-isomerase, EC 5.3.1.3
   D-Arabinose <=> D-Ribulose  (cytosol)
Subsystem: D-arabinose degradation II

1. D-Gluconate:NAD+ 5-oxidoreductase, EC 1.1.1.69
   NADH + H+ + 5-Dehydrogluconate => NAD + GLCN  (cytosol)
2. D-Gluconate:NADP+ 5-oxidoreductase, EC 1.1.1.69
   NADPH + H+ + 5-Dehydrogluconate => NADP + GLCN  (cytosol)
Subsystem: L-idonate degradation

1. ATP:Sedoheptulose 7-phosphate 1-phosphotransferase, EC 2.7.1.11
   ATP + Sedoheptulose7-phosphate => ADP + Sedoheptulose 1,7-bisphosphate  (cytosol)
Subsystem: sedoheptulose bisphosphate bypass

1. (S)-3-Hydroxy-3-methylglutaryl-CoA acetoacetyl-CoA-lyase, EC 2.3.3.10, 4.1.3.5
   H2O + Acetyl-CoA + Acetoacetyl-CoA => CoA + H+ + HMG-CoA  (cytosol)
Subsystem: Synthesis and degradation of ketone bodies

1. 5alpha-pregnane-3,20-dione:NADP+ 5-oxidoreductase, EC 1.3.1.30
   NADPH + H+ + Progesterone => NADP + 5alpha-Pregnane-3,20-dione  (cytosol)
2. 5alpha-Dihydrodeoxycorticosterone:NADP+ 5-oxidoreductase, EC 1.3.1.30
   NADPH + H+ + DOC <=> NADP + Allopregnane-21-ol-3,20-dione  (cytosol)
Subsystem: Steroid hormone biosynthesis

1. L-Aspartate-4-semialdehyde hydro-lyase (adding pyruvate and, EC 4.2.1.52
   Pyruvate + L-Aspartate4-semialdehyde => 2 H2O + H+ + Dihydrodipicolinate  (cytosol)
Subsystem: L-lysine biosynthesis I

1. dTDP-4-amino-4,6-dideoxy-D-glucose:2-oxoglutarate aminotransferase, EC 2.6.1.33
   2-Oxoglutarate + dTDP-4-amino-4,6-dideoxy-D-glucose => L-Glutamate + dTDP-4-oxo-6-deoxy-D-glucose  (cytosol)
Subsystem: Polyketide sugar unit biosynthesis

1. (S)-3-Hydroxybutanoyl-CoA hydro-lyase, EC 4.2.1.17
   (S)-3-Hydroxybutyryl-CoA <=> H2O + Crotonyl-CoA  (cytosol)
2. primary_alcohol:NAD+ oxidoreductase, EC 1.1.1.1, 1.1.1.71
   NADH + H+ + RCHO => NAD + 1-Alcohol  (cytosol)
Subsystem: Fatty Acid Degradation

1. D-Arabinonate hydro-lyase, EC 4.2.1.5
   D-Arabinonate => H2O + 2-Dehydro-3-deoxy-D-xylonate  (cytosol)
Subsystem: superpathway of pentose and pentitol degradation

1. (R)-Propane-1,2-diol:NAD+ oxidoreductase, EC 1.1.1.77
   NADH + H+ + D-Lactaldehyde => NAD + (R)-1,2-Propanediol  (cytosol)
Subsystem: methylglyoxal degradation VI

1. O3-Acetyl-L-serine acetate-lyase (adding hydrogen sulfide), EC 2.5.1.47
   O-Acetyl-L-serine + Selenide <=> Acetate + H+ + Selenocysteine  (cytosol)
Subsystem: superpathway of seleno-compound metabolism

1. epsilon-Caprolactone lactonohydrolase, EC 3.1.1.17
   H2O + 2-Oxepanone => H+ + 6-Hydroxyhexanoate  (cytosol)
Subsystem: Caprolactam degradation

1. (5-Glutamyl)-peptide:amino-acid 5-glutamyltransferase, EC 2.3.2.2
   H2O + Leukotriene C4 <=> L-Glutamate + LTD4  (cytosol)
Subsystem: arachidonate metabolites biosynthesis

1. 5-Oxopent-3-ene-1,2,5-tricarboxylate carboxy-lyase, EC 4.1.1.68
   H+ + 5-Carboxy-2-oxohept-3-enedioate => CO2 + 2-Oxohept-3-enedioate  (cytosol)
Subsystem: 4-hydroxyphenylacetate degradation

1. D-threo-2,4-diaminopentanoate:NADP+ oxidoreductase(phosphorylating), EC 1.2.1.12, 1.4.1.12
   H2O + NADP + 2,4-Diaminopentanoate <=> NADPH + NH3 + H+ + 2-Amino-4-oxopentanoate  (cytosol)
Subsystem: D-Arginine and D-ornithine metabolism

1. dTDP-4-amino-4,6-dideoxy-D-galactose:2-oxoglutarate aminotransferase, EC 2.6.1.59, 2.6.1.33
   2-Oxoglutarate + dTDP-4-amino-4,6-dideoxy-D-galactose => L-Glutamate + dTDP-4-oxo-6-deoxy-D-glucose  (cytosol)
2. UDP-N-acetylglucosamine:undecaprenylphosphate N-acetylglucosamine -1-phosphate transferase, EC 2.7.8.33
   UDP-N-acetylglucosamine + Undecaprenylphosphate <=> UMP + Undecaprenyl diphospho N-acetyl-glucosamine  (cytosol)
Subsystem: enterobacterial common antigen biosynthesis

1. 3-Ketolactose galactohydrolase, EC 3.2.1.23
   H2O + 3-Ketolactose => beta-D-Glucose + 3-Keto-beta-D-galactose  (cytosol)
Subsystem: lactose degradation II

1. beta-D-Glucosyl-2-coumarinate glucohydrolase, EC 3.2.1.21
   H2O + beta-D-Glucosyl-2-coumarinate => D-Glucose + 2-Coumarinate  (cytosol)
2. S-adenosyl-L-methionine:caffeoyl-CoA 3-O-methyltransferase, EC 2.1.1.104
   S-Adenosyl-L-methionine + 5-Hydroxyferuloyl-CoA <=> S-Adenosyl-homocysteine + H+ + Sinapoyl-CoA  (cytosol)
Subsystem: Phenylpropanoid biosynthesis

1. cis-4,5-dihydroxycyclohexa-1(6),2-diene-1,2-dicarboxylate:NAD+, EC 1.3.1.64
   NAD + Phthalate-4,5-cis-dihydrodiol => NADH + H+ + 4,5-Dihydroxyphthalate  (cytosol)
Subsystem: Polycyclic aromatic hydrocarbon degradation

1. UDP-N-acetyl-D-mannosamine:N-acetyl-beta-D-, EC 2.4.1.187
   UDP-N-acetyl-D-mannosamine + Undecaprenyl diphospho N-acetyl-glucosamine <=> UDP + N-Acetyl-beta-D-mannosaminyl-1,4-N-acetyl-D- glucosaminyldiphosphoundecaprenol  (cytosol)
Subsystem: poly(ribitol phosphate) wall teichoic acid biosynthesis I (B. subtilis)

1. (S)-3-Hydroxybutanoyl-CoA:NADP+ oxidoreductase, EC 1.1.1.157
   NADPH + H+ + Acetoacetyl-CoA => NADP + 3-Hydroxybutanoyl-CoA  (cytosol)
Subsystem: acetyl-CoA fermentation to butanoate II

1. FMNH2:NAD+ oxidoreductase, EC 1.5.1.29
   NADH + FMN + H+ => NAD + FMNH2  (cytosol)
2. FMNH2:NADP+ oxidoreductase, EC 1.5.1.29
   NADPH + FMN + H+ => NADP + FMNH2  (cytosol)
Subsystem: Butirosin and neomycin biosynthesis

1. Squalene synthase, EC 2.5.1.21
   NADPH + H+ + 2 Farnesyldiphosphate => NADP + 2 PPi + Supraene  (cytosol)
Subsystem: superpathway of ergosterol biosynthesis I

1. vestitone:NADP+ oxidoreductase, EC 1.3.1.45
   NADPH + H+ + 2'-Hydroformononetin <=> NADP + Vestitone  (cytosol)
Subsystem: Isoflavonoid biosynthesis

1. sedoheptulose-7-phosphate:D-glyceraldehyde-3-phosphate, EC 2.2.1.1
   ribose-5-phosphate + Aminofructose 6-phosphate => Sedoheptulose7-phosphate + Iminoerythrose 4-phosphate  (cytosol)
Subsystem: Biosynthesis of ansamycins

1. alcohol:NAD+ oxidoreductase, EC 1.1.1.1
   NADH + H+ + 1-Naphthaldehyde => NAD + 1-Naphthalenemethanol  (cytosol)
2. alcohol:NAD+ oxidoreductase, EC 1.1.1.1
   NADH + H+ + 2-Naphthaldehyde => NAD + (2-Naphthyl)methanol  (cytosol)
Subsystem: Naphthalene degradation

1. 1,2-Dihydronaphthalene-1,2-diol dehydrogenase, EC 1.3.1.20
   NADP + 1,2-Dihydronaphthalene-1,2-diol => NADPH + H+ + 1,2-Naphthalenediol  (cytosol)
Subsystem: Metabolism of xenobiotics by cytochrome P450

1. S-adenosyl-L-methionine:precorrin-1 C-methyltransferase, EC 2.1.1.107
   S-Adenosyl-homocysteine + H+ + Precorrin 2 => S-Adenosyl-L-methionine + Precorrin 1  (cytosol)
2. S-adenosyl-L-methionine:uroporphyrinogen-III C-methyltransferase, EC 2.1.1.107
   S-Adenosyl-homocysteine + H+ + Precorrin 1 => S-Adenosyl-L-methionine + UroporphyrinogenIII  (cytosol)
Subsystem: adenosylcobalamin biosynthesis II (aerobic)

1. S-adenosyl-L-methionine:sarcosine N-methyltransferase, EC 2.1.1.156, 2.1.1.157
   S-Adenosyl-L-methionine + Sarcosine => S-Adenosyl-homocysteine + H+ + Dimethylglycine  (cytosol)
Subsystem: glycine betaine biosynthesis IV (from glycine)

1. rxn05118, EC 2.6.1.82
   4-Aminobutanal => H2O + 1-Pyrroline  (cytosol)
Subsystem: superpathway of L-arginine and L-ornithine degradation

1. fatty-acid--CoA ligase (tetradecanoate), EC 6.2.1.3
   ATP + CoA + H+ + Myristic acid => PPi + AMP + Myristoyl-CoA  (cytosol)
Subsystem: long-chain fatty acid activation

1. GDPmannose:dolichyl-phosphate O-beta-D-mannosyltransferase, EC 2.4.1.83
   GDP-mannose + Dolichyl phosphate <=> GDP + Dolichyl phosphate D-mannose  (cytosol)
Subsystem: N-Glycan biosynthesis

1. S-(5-deoxy-D-ribos-5-yl)-L-homocysteine homocysteine-lyase, EC 4.4.1.21
   S-Ribosylhomocysteine => Homocysteine + 4-5-dihydroxy-2-3-pentanedione  (cytosol)
Subsystem: S-adenosyl-L-methionine cycle I

1. (3R)-3-Hydroxyacyl-CoA:NADP+ oxidoreductase, EC 1.1.1.36
   NADPH + H+ + 3-Oxoacyl-CoA => NADP + (R)-3-Hydroxyacyl-CoA  (cytosol)
Subsystem: Fatty acid elongation

1. Acetyl-CoA:1-alkyl-sn-glycero-3-phosphate 2-O-acetyltransferase, EC 2.3.1.51
   Acyl-CoA + 1-Alkyl-sn-glycero-3-phosphate => CoA + 2-Acyl-1-alkyl-sn-glycero-3-phosphate  (cytosol)
Subsystem: Ether lipid metabolism

1. CDPabequose:D-mannosyl-L-rhamnosyl-D-galactose-1-diphospholipid, EC 2.4.1.60
   CDP-abequose + D-Mannosyl-L-rhamnosyl-D-galactose-1-diphospholipid <=> CDP + D-Abequosyl-D-mannosyl-rhamnosyl-D-galactose-1-diphospholipid  (cytosol)
Subsystem: Salmonella enterica serotype O:4 O antigen biosynthesis (group B1)

1. N-Acetyl-D-galactosaminyl-(N-acetylneuraminyl)-D-galactosyl-D-, EC 3.2.1.52
   H2O + GM2 => N-Acetyl-D-chondrosamine + GM3  (cytosol)
Subsystem: Glycosphingolipid biosynthesis - ganglio series

1. Penicillin hydrolase, EC 3.5.2.6
   H2O + Penam => H+ + Penicilloic acid  (cytosol)
Subsystem: Penicillin and cephalosporin biosynthesis

1. rxn07456, EC 6.3.5.5
   2 ATP + NH3 + H2CO3 => 2 ADP + Phosphate + H+ + Carbamoylphosphate  (cytosol)
Subsystem: UREA CYCLE

1. D-Ala-D-Ala dipeptidase, EC 3.4.13.22, 3.4.17.14
   H2O + Ala-Ala <=> 2 D-Alanine  (cytosol)
Subsystem: vancomycin resistance I

1. rxn07573, EC 1.1.1.-
   NADPH + H+ + 3-Oxostearoyl-CoA => NADP + 3-Hydroxystearoyl-CoA  (cytosol)
Subsystem: Biosynthesis of unsaturated fatty acids

1. phenylacetonitrile aminohydrolase, EC 3.5.5.1
   NH3 + PACT => 2 H2O + H+ + Benzyl cyanide  (cytosol)
Subsystem: Styrene degradation

1. enoyl-[acyl-carrier-protein] reductase (NADH) (n-C16:0), EC 1.3.1.9
   NADH + H+ + (2E)-Hexadecenoyl-[acp] => NAD + Palmitoyl-ACP  (cytosol)
2. fatty-acyl-ACP hydrolase, EC 3.1.2.14
   H2O + Palmitoyl-ACP => H+ + Palmitate + ACP  (cytosol)
Subsystem: superpathway of fatty acid biosynthesis II (plant)

1. ketol-acid reductoisomerase (2-Acetolactate), EC 1.1.1.86
   NADPH + H+ + 2-Aceto-2-hydroxybutanoate => NADP + 2,3-Dihydroxy-3-methylvalerate  (cytosol)
Subsystem: superpathway of branched chain amino acid biosynthesis

1. Spermidine acetyltransferase, EC 2.3.1.57
   Acetyl-CoA + Spermidine => CoA + H+ + N1-Acetylspermidine  (cytosol)
Subsystem: spermine and spermidine degradation I

1. stearoyl-glycerol-3-phosphate O-acyltransferase, EC 2.3.1.15
   Glycerol-3-phosphate + strcoa => CoA + 1-octadecanoyl-sn-glycerol 3-phosphate  (cytosol)
Subsystem: superpathway of phospholipid biosynthesis I (bacteria)

1. rxn11510, EC 2.7.1.-
   ATP + fructoselysine => ADP + Fructoselysine 6-phosphate  (cytosol)
Subsystem: fructoselysine and psicoselysine degradation

1. beta-D-glucuronoside glucuronosohydrolase, EC 3.2.1.31
   H2O + Luteolin 7-O-[beta-D-glucuronosyl-(1->2)-beta-D-glucuronide]-4'-O-beta-D- glucuronide => Glucuronate + Luteolin 7-O-beta-D-diglucuronide  (cytosol)
Subsystem: Flavone and flavonol biosynthesis

1. (5-Glutamyl)-peptide:amino-acid 5-glutamyltransferase, EC 2.3.2.2
   Leukotriene C4 + Amino acid <=> LTD4 + 5-L-Glutamyl amino acid  (cytosol)
Subsystem: Arachidonic acid metabolism

1. 1,5-anhydro-D-mannitol:NADP+ oxidoreductase, EC 1.1.1.292
   NADPH + H+ + 1,5-Anhydro-D-fructose => NADP + 1,5-Anhydro-D-mannitol  (cytosol)
Subsystem: 1,5-anhydrofructose degradation

1. S-sulfanylglutathione:oxygen oxidoreductase, EC 1.13.11.18
   H2O + O2 + S-Sulfanylglutathione => GSH + Sulfite  (cytosol)
Subsystem: sulfide oxidation III (persulfide dioxygenase)

1. 2-dehydro-L-idonate:NADP+ 5-oxidoreductase, EC 1.1.1.274
   NADP + L-Sorbosonate <=> NADPH + H+ + 2,5-diketo-D-gluconate  (cytosol)
Subsystem: ketogluconate metabolism

1. ATP synthase (four protons for one ATP) (periplasm), EC 3.6.3.14, 7.1.2.2
   ADP [cytosol] + Phosphate [cytosol] + 4 H+ [extracellularC] => H2O [cytosol] + ATP [cytosol] + 3 H+ [cytosol]
Subsystem: ATP biosynthesis

1. 4-Methyl-2-oxopentanoate:NAD+ oxidoreductase, EC 1.2.1.25
   ADP + Phosphate + Isovaleryl-CoA => ATP + CoA + Isovaleric acid  (cytosol)
Subsystem: L-leucine degradation I